One subsystem of Path2Models BMID000000141723, a genome-scale metabolic model of Neisseria gonorrhoeae (strain NCCP11945): 40 reactions and 52 genes.
The model assigns no subsystems; reactions are grouped by the KEGG pathway of their KEGG reaction, so a group may be only a fragment of its pathway. Arrows are two-way because the pipeline did not curate directions.

1. D-fructose-1,6-bisphosphate D-glyceraldehyde-3-phosphate-lyase (glycerone-phosphate-forming), EC 4.1.2.13
   D-fructofuranose 1,6-bisphosphate(4-) <-> D-glyceraldehyde 3-phosphate + glycerone phosphate  (intracellular)
   Genes: NGK_0042 or MetaCyc_GJ73_43_MONOMER

2. D-glyceraldehyde-3-phosphate:NAD+ oxidoreductase (phosphorylating), EC 1.2.1.12, 1.2.1.13, 1.2.1.59
   H(+) + NADH(2-) + 3-phosphonato-D-glyceroyl phosphate(4-) <-> D-glyceraldehyde 3-phosphate + NAD(+) + phosphate  (intracellular)
   Genes: NGK_2321 or NGK_2498

3. D-glyceraldehyde-3-phosphate aldose-ketose-isomerase, EC 5.3.1.1
   glycerone phosphate <-> D-glyceraldehyde 3-phosphate  (intracellular)
   Genes: NGK_0023 or MetaCyc_GJ73_24_MONOMER

4. D-glyceraldehyde-3-phosphate:NADP+ oxidoreductase (phosphorylating), EC 1.2.1.13, 1.2.1.59
   H(+) + 3-phosphonato-D-glyceroyl phosphate(4-) + NADPH <-> NADP(+) + D-glyceraldehyde 3-phosphate + phosphate  (intracellular)
   Genes: NGK_2321 or NGK_2498 or MetaCyc_GJ73_2567_MONOMER

5. D-glyceraldehyde 3-phosphate:NADP+ oxidoreductase, EC 1.2.1.9
   H2O + NADP(+) + D-glyceraldehyde 3-phosphate <-> 2 H(+) + 3-phospho-D-glycerate + NADPH  (intracellular)
   Genes: MetaCyc_GJ73_2567_MONOMER

6. ATP:3-phospho-D-glycerate 1-phosphotransferase, EC 2.7.2.3
   3-phosphonato-D-glyceroyl phosphate(4-) + ADP <-> 3-phospho-D-glycerate + ATP  (intracellular)
   Genes: NGK_2334 or MetaCyc_GJ73_2386_MONOMER

7. 2-Phospho-D-glycerate 2,3-phosphomutase, EC 5.4.2.1, 5.4.2.4
   3-phospho-D-glycerate <-> 2-phospho-D-glycerate  (intracellular)
   Genes: MetaCyc_GJ73_251_MONOMER

8. 2-phospho-D-glycerate hydro-lyase (phosphoenolpyruvate-forming), EC 4.2.1.11
   H2O + phosphoenolpyruvate <-> 2-phospho-D-glycerate  (intracellular)
   Genes: NGK_1298 or MetaCyc_GJ73_1322_MONOMER

9. Ethanol:NADP+ oxidoreductase, EC 1.1.1.1, 1.1.1.184, 1.1.1.191, 1.1.1.2, 1.1.1.21, 1.1.1.215, 1.1.1.263, 1.1.1.265, 1.1.1.283, 1.1.1.71, 1.1.1.72, 1.1.1.79, 1.1.1.91
   H(+) + NADPH + acetaldehyde <-> ethanol + NADP(+)  (intracellular)
   Genes: NGK_1316 or NGK_1317

10. ethanol:NAD+ oxidoreductase, EC 1.1.1.1, 1.1.1.6, 1.1.1.71, 1.1.1.78
   H(+) + NADH(2-) + acetaldehyde <-> ethanol + NAD(+)  (intracellular)
   Genes: NGK_1316 or NGK_1317 or MetaCyc_GJ73_1203_MONOMER or MetaCyc_GJ73_1340_MONOMER or MetaCyc_GJ73_1341_MONOMER

11. ethanol:cytochrome c oxidoreductase, EC 1.1.2.8
   2 H(+) + 2 ferrocytochrome c + acetaldehyde <-> 2 ferricytochrome c + ethanol  (intracellular)
   Genes: NGK_1316 or NGK_1317

12. ethanol:cytochrome c oxidoreductase, EC 1.1.2.7
   2 H(+) + 2 a reduced cytochrome cL + acetaldehyde <-> ethanol + 2 Cytochrome cL  (intracellular)
   Genes: NGK_1316 or NGK_1317

13. enzyme N6-(dihydrolipoyl)lysine:NAD+ oxidoreductase, EC 1.8.1.4
   H(+) + NADH(2-) + Enzyme N6-(lipoyl)lysine <-> dihydrolipoylprotein + NAD(+)  (intracellular)
   Genes: NGK_0874 or NGK_0885 or NGK_1362 or NGK_0882 or NGK_0883 or NGK_1359 or NGK_1360

14. acetyl-CoA:enzyme N6-(dihydrolipoyl)lysine S-acetyltransferase, EC 2.3.1.12
   dihydrolipoylprotein + acetyl-CoA(4-) <-> CoA + [Dihydrolipoyllysine-residue acetyltransferase] S-acetyldihydrolipoyllysine  (intracellular)
   Genes: NGK_1360 or NGK_0874 or NGK_0885 or NGK_1359 or NGK_1362

15. R03270, EC 1.2.4.1
   H(+) + [Dihydrolipoyllysine-residue acetyltransferase] S-acetyldihydrolipoyllysine + Thiamine diphosphate <-> 2-Hydroxyethyl-ThPP + Enzyme N6-(lipoyl)lysine  (intracellular)
   Genes: NGK_1359 or NGK_0874 or NGK_0885 or NGK_1360 or NGK_1362

16. pyruvate:thiamin diphosphate acetaldehydetransferase (decarboxylating), EC 1.2.4.1, 2.2.1.6, 4.1.1.1
   H(+) + H(+) + pyruvate + Thiamine diphosphate <-> CO(2) + 2-Hydroxyethyl-ThPP  (intracellular)
   Genes: NGK_1359 or NGK_0273 or NGK_0274 or NGK_0874 or NGK_0885 or NGK_1360 or NGK_1362 or MetaCyc_GJ73_1383_MONOMER

17. pyruvate:ferredoxin 2-oxidoreductase (CoA-acetylating), EC 1.2.7.-, 1.2.7.1
   H(+) + CO(2) + reduced ferredoxin + acetyl-CoA(4-) <-> CoA + oxidized ferredoxin + pyruvate  (intracellular)
   Genes: NGK_0874 or NGK_0885 or NGK_1359 or NGK_1360 or NGK_1362

18. ATP:pyruvate 2-O-phosphotransferase, EC 2.7.1.40
   pyruvate + ATP <-> H(+) + ADP + phosphoenolpyruvate  (intracellular)
   Genes: NGK_2378 or NGK_1320 or NGK_0330 or MetaCyc_GJ73_2436_MONOMER

19. ATP:oxaloacetate carboxy-lyase (transphosphorylating;phosphoenolpyruvate-forming), EC 4.1.1.49
   CO(2) + ADP + phosphoenolpyruvate <-> ATP + oxaloacetate  (intracellular)
   Genes: NGK_2216 or MetaCyc_GJ73_2265_MONOMER

20. GTP:oxaloacetate carboxy-lyase (adding GTP;phosphoenolpyruvate-forming), EC 4.1.1.32
   H(+) + oxaloacetate + GTP <-> CO(2) + GDP(2-) + phosphoenolpyruvate  (intracellular)
   Genes: NGK_2216 or MetaCyc_GJ73_2265_MONOMER

21. ITP:oxaloacetate carboxy-lyase (adding ITP; phosphoenolpyruvate-forming), EC 4.1.1.32, 4.1.1.49
   H(+) + CO(2) + phosphoenolpyruvate + IDP <-> ITP(3-) + oxaloacetate  (intracellular)
   Genes: NGK_2216

22. (S)-Lactate:NAD+ oxidoreductase, EC 1.1.1.27
   H(+) + NADH(2-) + pyruvate <-> (S)-lactate + NAD(+)  (intracellular)
   Genes: NGK_1275 or MetaCyc_GJ73_1299_MONOMER

23. Acetaldehyde:NAD+ oxidoreductase, EC 1.17.1.4, 1.2.1.18, 1.2.1.19, 1.2.1.21, 1.2.1.22, 1.2.1.24, 1.2.1.28, 1.2.1.3, 1.2.1.31, 1.2.1.32, 1.2.1.36, 1.2.1.39, 1.2.1.41, 1.2.1.46, 1.2.1.47, 1.2.1.48, 1.2.1.5, 1.2.1.69, 1.2.1.8, 1.5.1.12
   H2O + acetaldehyde + NAD(+) <-> 2 H(+) + NADH(2-) + acetate  (intracellular)
   Genes: MetaCyc_GJ73_1266_MONOMER or MetaCyc_GJ73_2658_MONOMER or MetaCyc_GJ73_2659_MONOMER

24. Acetate:CoA ligase (AMP-forming), EC 6.2.1.1
   diphosphate(3-) + AMP + acetyl-CoA(4-) <-> CoA + acetate + ATP  (intracellular)
   Genes: MetaCyc_GJ73_1426_MONOMER

25. D-Fructose-1,6-bisphosphate 1-phosphohydrolase, EC 3.1.3.11
   H2O + D-fructofuranose 1,6-bisphosphate(4-) <-> beta-D-fructofuranose 6-phosphate(2-) + phosphate  (intracellular)
   Genes: NGK_0944 or MetaCyc_GJ73_966_MONOMER

26. alpha-D-Glucose 6-phosphate ketol-isomerase, EC 5.3.1.9
   beta-D-fructofuranose 6-phosphate(2-) <-> alpha-D-glucose 6-phosphate(2-)  (intracellular)
   Genes: NGK_1169 or NGK_2055 or MetaCyc_GJ73_1193_MONOMER or MetaCyc_GJ73_2097_MONOMER

27. alpha-D-Glucose 1-phosphate 1,6-phosphomutase, EC 5.4.2.10, 5.4.2.2, 5.4.2.5, 5.4.2.6, 5.4.2.8
   alpha-D-glucose 6-phosphate(2-) <-> alpha-D-glucose 1-phosphate(2-)  (intracellular)
   Genes: NGK_0533 or MetaCyc_GJ73_547_MONOMER

28. alpha-D-Glucose 6-phosphate ketol-isomerase, EC 5.1.3.15, 5.3.1.9
   alpha-D-glucose 6-phosphate(2-) <-> beta-D-glucose 6-phosphate(2-)  (intracellular)
   Genes: NGK_1169 or NGK_2055

29. D-glucose-6-phosphate aldose-ketose-isomerase, EC 5.3.1.9
   beta-D-fructofuranose 6-phosphate(2-) <-> beta-D-glucose 6-phosphate(2-)  (intracellular)
   Genes: NGK_1169 or NGK_2055 or MetaCyc_GJ73_1193_MONOMER or MetaCyc_GJ73_2097_MONOMER

30. ATP:beta-D-glucose 6-phosphotransferase, EC 2.7.1.1, 2.7.1.2
   H(+) + beta-D-glucose 6-phosphate(2-) + ADP <-> beta-D-glucose + ATP  (intracellular)
   Genes: NGK_1172 or MetaCyc_GJ73_1196_MONOMER or MetaCyc_GJ73_2611_MONOMER

31. D-glucose 1-epimerase, EC 5.1.3.3
   beta-D-glucose <-> alpha-D-glucose  (intracellular)
   Genes: NGK_1867 or NGK_1868

32. ATP:alpha-D-glucose 6-phosphotransferase, EC 2.7.1.1, 2.7.1.2
   H(+) + alpha-D-glucose 6-phosphate(2-) + ADP <-> ATP + alpha-D-glucose  (intracellular)
   Genes: NGK_1172

33. alpha-D-Glucose 6-phosphate phosphohydrolase, EC 3.1.3.9
   H2O + alpha-D-glucose 6-phosphate(2-) <-> phosphate + alpha-D-glucose  (intracellular)
   Genes: NGK_1172

34. Polyphosphate:D-glucose 6-phosphotransferase, EC 2.7.1.63
   an oligophosphate + alpha-D-glucose <-> an oligophosphate + alpha-D-glucose 6-phosphate(2-)  (intracellular)
   Genes: NGK_1172

35. Polyphosphate:D-glucose 6-phosphotransferase, EC 2.7.1.63
   beta-D-glucose + an oligophosphate <-> an oligophosphate + beta-D-glucose 6-phosphate(2-)  (intracellular)
   Genes: NGK_1172

36. ADP:D-glucose 6-phosphotransferase, EC 2.7.1.147
   H(+) + AMP + beta-D-glucose 6-phosphate(2-) <-> beta-D-glucose + ADP  (intracellular)
   Genes: NGK_1172

37. ADP:D-glucose 6-phosphotransferase, EC 2.7.1.147
   H(+) + AMP + alpha-D-glucose 6-phosphate(2-) <-> ADP + alpha-D-glucose  (intracellular)
   Genes: NGK_1172

38. ATP:D-fructose-6-phosphate 1-phosphotransferase, EC 2.7.1.11
   H(+) + D-fructofuranose 1,6-bisphosphate(4-) + ADP <-> ATP + beta-D-fructofuranose 6-phosphate(2-)  (intracellular)
   Genes: NGK_0944

39. ADP:D-fructose-6-phosphate 1-phosphotransferase, EC 2.7.1.146
   H(+) + AMP + D-fructofuranose 1,6-bisphosphate(4-) <-> ADP + beta-D-fructofuranose 6-phosphate(2-)  (intracellular)
   Genes: NGK_0944

40. 3-phospho-D-glycerate 1,2-phosphomutase, EC 5.4.2.1, 5.4.2.4
   H(+) + 2,3-bisphosphonato-D-glycerate(5-) <-> 3-phosphonato-D-glyceroyl phosphate(4-)  (intracellular)
   Genes: MetaCyc_GJ73_251_MONOMER

Subsystem: Glycolysis / Gluconeogenesis